Transport, Outer Membrane in Bacillus subtilis
Subsystem of Bacillus subtilis (jmcamza/biotech-strains-gems), a genome-scale metabolic model of Bacillus subtilis. It holds 11 reactions and 2 genes.
The model file names no subsystems; reactions are grouped by the subsystem or pathway that their identifiers have in BiGG, VMH, KEGG or MetaCyc, so a group may be only a fragment of its pathway.

reaction | equation | compartment | EC | gene rule | PMID
Ketogluconate transport via diffusion  extracellular to periplasm | 2-Dehydro-D-gluconate [extracellular space] <-> 2-Dehydro-D-gluconate [periplasm] | several | - | - | -
3-methylbutanoic acid transport via diffusion (extracellular to periplasm) | 3-Methylbutanoic acid [extracellular space] <-> 3-Methylbutanoic acid [periplasm] | several | - | WP_014470471.1 | -
4-Hydroxybenzoate transport (extracellular) | 4-Hydroxybenzoate [extracellular space] <-> 4-Hydroxybenzoate [periplasm] | several | - | WP_014470471.1 | -
Benzoate transport via diffusion (extracellular to periplasm) | Benzoate [extracellular space] <-> Benzoate [periplasm] | several | - | WP_014470471.1 | -
Cromate transport via diffusion (extracellular to periplasm) | Chromate [extracellular space] <-> Chromate [periplasm] | several | - | WP_014470471.1 | -
Guanine transport via diffusion (extracellular to periplasm) | Guanine [extracellular space] <-> Guanine [periplasm] | several | - | WP_014470471.1 | -
4-hydroxyphenylacetate transport via diffusion (extracellular to periplasm) | 4-Hydroxyphenylacetate [extracellular space] <-> 4-Hydroxyphenylacetate [periplasm] | several | - | WP_014471021.1 | -
Oxalate:Formate antiporter (extracellular to periplasm) | Oxalate [extracellular space] <-> Oxalate [periplasm] | several | - | WP_014470471.1 | -
Protoheme transport irreversible out via diffusion (periplasm to extracellular) | Protoheme [periplasm] -> Protoheme [extracellular space] | several | - | - | -
Toluene  outer membrane porin transport | Toluene [extracellular space] <-> Toluene [periplasm] | several | - | WP_014470471.1 | -
Uridine transport via diffusion (extracellular to periplasm) | Uridine [extracellular space] <-> Uridine [periplasm] | several | - | - | -